Thiamine metabolism in Chlorobium phaeobacteroides DSM 266
Subsystem of KBase model GCF_000015125.1, a genome-scale metabolic model of Chlorobium phaeobacteroides DSM 266. It holds 5 reactions and 4 genes.
The model file names no subsystems; reactions are grouped by the subsystem or pathway that their identifiers have in BiGG, VMH, KEGG or MetaCyc, so a group may be only a fragment of its pathway.

- ATP + Toxopyrimidine <-> ADP + H+ + 4-Amino-5-phosphomethyl-2-methylpyrimidine in the cytosol. ATP:4-amino-5-hydroxymethyl-2-methylpyrimidine 5-phosphotransferase (EC 2.7.1.49), encoded by CPHA266_RS07900.
- ATP + H+ + 4-Amino-5-phosphomethyl-2-methylpyrimidine <-> ADP + 4-Amino-2-methyl-5-diphosphomethylpyrimidine in the cytosol. ATP:4-amino-2-methyl-5-phosphomethylpyrimidine phosphotransferase (EC 2.7.4.7), encoded by CPHA266_RS07900.
- 4-Methyl-5--2-phosphoethyl-thiazole + 4-Amino-2-methyl-5-diphosphomethylpyrimidine <-> PPi + Thiamine phosphate in the cytosol. 2-methyl-4-amino-5-hydroxymethylpyrimidine-diphosphate:4-methyl-5-(2-phosphoethyl)-thiazole 2-methyl-4-aminopyridine-5-methenyltransferase (EC 2.5.1.3), encoded by CPHA266_RS07895.
- ATP + H+ + Thiamine phosphate <-> ADP + TPP in the cytosol. ATP:thiamin-phosphate phosphotransferase (EC 2.7.4.16), encoded by CPHA266_RS01725.
- Pyruvate + H+ + Glyceraldehyde3-phosphate -> CO2 + 1-deoxy-D-xylulose5-phosphate in the cytosol. 1-Deoxy-D-xylulose-5-phosphate pyruvate-lyase (carboxylating) (EC 2.2.1.7), encoded by CPHA266_RS03495.